584657.9 (emmamglass/ProbioticsAndWomensHealth): Drug metabolism - other enzymes
Organism: Intrasporangium chromatireducens Q5-1
12 reactions and 15 genes.
The model file names no subsystems; reactions are grouped by the subsystem or pathway that their identifiers have in BiGG, VMH, KEGG or MetaCyc, so a group may be only a fragment of its pathway.
The model names genes by KEGG entries, such as ica:Intca_1216. These are probably homologs, not this organism's own genes.

reaction | equation | compartment | EC | gene rule | PMID
rxn11750_c: 5'-deoxy-5-fluorouridine:phosphate deoxy-alpha-D-ribosyltransferase | 5-FU + 5-Deoxyribose-1-phosphate -> Doxifluridine + Phosphate | cytosol | 2.4.2.4 | ica:Intca_1216 or ane:AN27039_0084 | -
rxn11749_c: 5'-deoxy-5-fluorocytidine aminohydrolase | 5'-Deoxy-5-fluorocytidine + H2O + H+ <-> Doxifluridine + NH3 | cytosol | 3.5.4.5 | ica:Intca_1215 | -
rxn11758_c: 5-fluorodeoxyuridine:phosphate deoxy-alpha-D-ribosyltransferase | deoxyribose-1-phosphate + 5-FU -> Floxuridine + Phosphate | cytosol | 2.4.2.4 | ica:Intca_1216 or ane:AN27039_0084 | -
rxn11761_c: ATP:5-fluorodeoxyuridine 5'-phosphotransferase | ATP + Floxuridine <-> 5-Fluorodeoxyuridine monophosphate + ADP + H+ | cytosol | 2.7.1.21 | ica:Intca_1942 | -
rxn11760_c: ATP:5-fluorouridine 5'-phosphotransferase | 5-Fluorouridine + ATP <-> 5-Fluorouridine monophosphate + ADP + H+ | cytosol | 2.7.1.48 | dfc:DFI_08610 or ica:Intca_1219 | -
rxn15727_c: SN38 glucuronide glucuronosohydrolase | SN-38G + H2O <-> SN-38 + beta-D-Glucuronic acid | cytosol | 3.2.1.31 | brz:CFK38_16910 | -
rxn11766_c: 6-Methylthiopurine 5'-Monophosphate Ribonucleotide:Diphosphate Phospho-D-Ribosyltransferase | 6-Methylmercaptopurine + PRPP <-> 6-Methylthioinosine-5'-monophosphate + PPi + H+ | cytosol | 2.4.2.8 | ica:Intca_0598 | -
rxn11765_c: 6-Thioinosine 5'-Monophosphate:Diphosphate Phospho-D-Ribosyltransferase | Mercaptopurine + PRPP <-> 6-Thioinosine 5'-monophosphate + PPi + H+ | cytosol | 2.4.2.8 | ica:Intca_0598 | -
rxn11768_c: 6-thioinosine 5'-monophosphate:NAD+ oxidoreductase | 6-Thioinosine 5'-monophosphate + H2O + NAD <-> 6-Thioxanthine 5'-monophosphate + NADH + H+ | cytosol | 1.1.1.205 | tbs:A3L01_00035 or ica:Intca_3072 or ars:ADJ73_00230 or las:CLIBASIA_03930 or ica:Intca_1022 | -
rxn11772_c: 6-Thioxanthine 5'-Monophosphate:L-Glutamine Amido-Ligase (Amp-Forming) | L-Glutamine + 6-Thioxanthine 5'-monophosphate + H2O + ATP <-> 6-Thioguanosine monophosphate + L-Glutamate + PPi + AMP + 3 H+ | cytosol | 6.3.5.2 | ica:Intca_1035 | -
rxn11773_c: 6-Thioguanosine Monophosphate:Diphosphate Phospho-D-Ribosyltransferase | Thioguanine + PRPP <-> PPi + H+ + 6-Thioguanosine monophosphate | cytosol | 2.4.2.8 | ica:Intca_0598 | -
rxn11756_c: alpha-fluoro-beta-ureidopropionic acid amidohydrolase | 2-Fluoro-3-ureidopropionic acid + H2O + 2 H+ -> alpha-Fluoro-beta-alanine + CO2 + NH3 | cytosol | 3.5.1.6 | mesp:C1M53_19475 | -

Genes: ica:Intca_1035, ica:Intca_1216, ane:AN27039_0084, ica:Intca_1215, dfc:DFI_08610, ica:Intca_1219, ica:Intca_1942, brz:CFK38_16910, tbs:A3L01_00035, ica:Intca_3072, ars:ADJ73_00230, las:CLIBASIA_03930, ica:Intca_1022, ica:Intca_0598, mesp:C1M53_19475